One subsystem of Eubacterium_12 (cgj-tang/MAMBO_MCMC_run), a genome-scale metabolic model of an organism or community that the file does not name: 6 reactions and 13 genes.
The model file names no subsystems; reactions are grouped by the subsystem or pathway that their identifiers have in BiGG, VMH, KEGG or MetaCyc, so a group may be only a fragment of its pathway.

1. dTTP:alpha-D-glucose-1-phosphate thymidylyltransferase, EC 2.7.7.24
   Glucose-1-phosphate + TTP ⇌ PPi + dTDPglucose  (cytosol_0)
   Genes: (kb|g.26966.CDS.719) or (kb|g.26966.CDS.1942) or (kb|g.26966.CDS.2217)

2. dTDPglucose 4,6-hydro-lyase, EC 4.2.1.46
   dTDPglucose → H2O + dTDP-4-oxo-6-deoxy-D-glucose  (cytosol_0)
   Genes: (kb|g.26966.CDS.452) or (kb|g.26966.CDS.383) or (kb|g.26966.CDS.2061) or (kb|g.26966.CDS.2517)

3. dTDP-4-dehydro-6-deoxy-D-glucose 3,5-epimerase, EC 5.1.3.13
   dTDP-4-oxo-6-deoxy-D-glucose ⇌ dTDP-4-oxo-L-rhamnose  (cytosol_0)
   Genes: (kb|g.26966.CDS.2690) or (kb|g.26966.CDS.555) or (kb|g.26966.CDS.833)

4. dTDP-6-deoxy-L-mannose:NADP+ 4-oxidoreductase, EC 1.1.1.133
   NADP + dTDP-rhamnose ⇌ NADPH + H+ + dTDP-4-oxo-L-rhamnose  (cytosol_0)
   Genes: kb|g.26966.CDS.833

5. myo-Inositol:NAD+ 2-oxidoreductase, EC 1.1.1.18
   NAD + L-Inositol ⇌ NADH + H+ + 2-Inosose  (cytosol_0)
   Genes: (kb|g.26966.CDS.1536) or (kb|g.26966.CDS.533)

6. ATP:D-glucose 6-phosphotransferase, EC 2.7.1.1, 2.7.1.2
   ATP + D-Glucose ⇌ ADP + D-glucose-6-phosphate  (cytosol_0)
   Genes: kb|g.26966.CDS.1040

Genes: kb|g.26966.CDS.719, kb|g.26966.CDS.1942, kb|g.26966.CDS.2217, kb|g.26966.CDS.1536, kb|g.26966.CDS.533, kb|g.26966.CDS.452, kb|g.26966.CDS.383, kb|g.26966.CDS.2061, kb|g.26966.CDS.2517, kb|g.26966.CDS.1040, kb|g.26966.CDS.2690, kb|g.26966.CDS.555, kb|g.26966.CDS.833

Subsystem: Streptomycin biosynthesis